SRR9220617.asm1 (Gibbons-Lab/2021_microbiome_course_data): Glycerolipid metabolism
Organism: an organism or community that the file does not name
3 reactions and 11 genes.
The model file names no subsystems; reactions are grouped by the subsystem or pathway that their identifiers have in BiGG, VMH, KEGG or MetaCyc, so a group may be only a fragment of its pathway.

- D-Glyceraldehyde + H+ + Nicotinamide adenine dinucleotide phosphate - reduced ⇌ Glycerol + Nicotinamide adenine dinucleotide phosphate in the cytosol. Alcohol dehydrogenase  glycerol  NADP (EC 1.1.1.2, 1.1.1.21, 1.1.1.372, 1.1.1.72), encoded by k141_124_7 or k141_134_160 or k141_134_74 or k141_179_45 or k141_22_20 or k141_51_159. Rhea 23592, 23593; KEGG R01041; MetaNetX MNXR95711.
- ATP + Dihydroxyacetone → ADP + Dihydroxyacetone phosphate + H+ in the cytosol. Dihydroxyacetone kinase (EC 2.7.1.29), encoded by k141_105_38 or k141_188_17. Rhea 15773, 15774; KEGG R01011; MetaNetX MNXR97361.
- D-Glyceraldehyde + H2O + Nicotinamide adenine dinucleotide → (R)-Glycerate + 2 H+ + Nicotinamide adenine dinucleotide - reduced in the cytosol. D-Glyceraldehyde dehydrogenase (EC 1.2.1.3), encoded by k141_134_177 or k141_179_44 or k141_51_135. Rhea 30783, 30784; KEGG R01752; MetaNetX MNXR100310.